Carnitine shuttle (cytosolic) in Homo sapiens (part 2 of 2)
Subsystem of ecModel (SysBioChalmers/EnzymeConstrained_humanModels), a genome-scale metabolic model of Homo sapiens. It holds 440 reactions and 3 genes.

236. (reversible) (No3)
   0.0057438 prot_Q92523 [extracellular] + pmet_HMR_2746_REV [cytosol] → CoA [cytosol] + gamma-linolenoylcarnitine [cytosol]
   Genes: CPT1B

237. (No2)
   0.0057438 prot_Q8TCG5 [extracellular] + pmet_HMR_2742 [cytosol] → L-carnitine [cytosol] + linoleoyl-CoA [cytosol]
   Genes: CPT1C

238. (No3)
   0.0057438 prot_Q92523 [extracellular] + pmet_HMR_2742 [cytosol] → L-carnitine [cytosol] + linoleoyl-CoA [cytosol]
   Genes: CPT1B

239. (reversible) (No2)
   0.0057438 prot_Q8TCG5 [extracellular] + pmet_HMR_2742_REV [cytosol] → CoA [cytosol] + linoleic-carnitine [cytosol]
   Genes: CPT1C

240. (reversible) (No3)
   0.0057438 prot_Q92523 [extracellular] + pmet_HMR_2742_REV [cytosol] → CoA [cytosol] + linoleic-carnitine [cytosol]
   Genes: CPT1B

241. (No2)
   0.0057438 prot_Q8TCG5 [extracellular] + pmet_HMR_2711 [cytosol] → L-carnitine [cytosol] + linolenoyl-CoA [cytosol]
   Genes: CPT1C

242. (No3)
   0.0057438 prot_Q92523 [extracellular] + pmet_HMR_2711 [cytosol] → L-carnitine [cytosol] + linolenoyl-CoA [cytosol]
   Genes: CPT1B

243. (reversible) (No2)
   0.0057438 prot_Q8TCG5 [extracellular] + pmet_HMR_2711_REV [cytosol] → CoA [cytosol] + octadecatrienoylcarnitine [cytosol]
   Genes: CPT1C

244. (reversible) (No3)
   0.0057438 prot_Q92523 [extracellular] + pmet_HMR_2711_REV [cytosol] → CoA [cytosol] + octadecatrienoylcarnitine [cytosol]
   Genes: CPT1B

245. (No2)
   0.0057438 prot_Q8TCG5 [extracellular] + pmet_HMR_2702 [cytosol] → docosanoyl-CoA [cytosol] + L-carnitine [cytosol]
   Genes: CPT1C

246. (No3)
   0.0057438 prot_Q92523 [extracellular] + pmet_HMR_2702 [cytosol] → docosanoyl-CoA [cytosol] + L-carnitine [cytosol]
   Genes: CPT1B

247. (reversible) (No2)
   0.0057438 prot_Q8TCG5 [extracellular] + pmet_HMR_2702_REV [cytosol] → CoA [cytosol] + docosanoylcarnitine [cytosol]
   Genes: CPT1C

248. (reversible) (No3)
   0.0057438 prot_Q92523 [extracellular] + pmet_HMR_2702_REV [cytosol] → CoA [cytosol] + docosanoylcarnitine [cytosol]
   Genes: CPT1B

249. (No2)
   0.0057438 prot_Q8TCG5 [extracellular] + pmet_HMR_2699 [cytosol] → heneicosanoyl-CoA [cytosol] + L-carnitine [cytosol]
   Genes: CPT1C

250. (No3)
   0.0057438 prot_Q92523 [extracellular] + pmet_HMR_2699 [cytosol] → heneicosanoyl-CoA [cytosol] + L-carnitine [cytosol]
   Genes: CPT1B

251. (reversible) (No2)
   0.0057438 prot_Q8TCG5 [extracellular] + pmet_HMR_2699_REV [cytosol] → CoA [cytosol] + heneicosanoylcarnitine [cytosol]
   Genes: CPT1C

252. (reversible) (No3)
   0.0057438 prot_Q92523 [extracellular] + pmet_HMR_2699_REV [cytosol] → CoA [cytosol] + heneicosanoylcarnitine [cytosol]
   Genes: CPT1B

253. (No2)
   0.0057438 prot_Q8TCG5 [extracellular] + pmet_HMR_2678 [cytosol] → eicosanoyl-CoA [cytosol] + L-carnitine [cytosol]
   Genes: CPT1C

254. (No3)
   0.0057438 prot_Q92523 [extracellular] + pmet_HMR_2678 [cytosol] → eicosanoyl-CoA [cytosol] + L-carnitine [cytosol]
   Genes: CPT1B

255. (reversible) (No2)
   0.0057438 prot_Q8TCG5 [extracellular] + pmet_HMR_2678_REV [cytosol] → CoA [cytosol] + eicosanoylcarnitine [cytosol]
   Genes: CPT1C

256. (reversible) (No3)
   0.0057438 prot_Q92523 [extracellular] + pmet_HMR_2678_REV [cytosol] → CoA [cytosol] + eicosanoylcarnitine [cytosol]
   Genes: CPT1B

257. (No2)
   0.0057438 prot_Q8TCG5 [extracellular] + pmet_HMR_2675 [cytosol] → L-carnitine [cytosol] + nonadecanoyl-CoA [cytosol]
   Genes: CPT1C

258. (No3)
   0.0057438 prot_Q92523 [extracellular] + pmet_HMR_2675 [cytosol] → L-carnitine [cytosol] + nonadecanoyl-CoA [cytosol]
   Genes: CPT1B

259. (reversible) (No2)
   0.0057438 prot_Q8TCG5 [extracellular] + pmet_HMR_2675_REV [cytosol] → CoA [cytosol] + nonadecanoylcarnitine [cytosol]
   Genes: CPT1C

260. (reversible) (No3)
   0.0057438 prot_Q92523 [extracellular] + pmet_HMR_2675_REV [cytosol] → CoA [cytosol] + nonadecanoylcarnitine [cytosol]
   Genes: CPT1B

261. (No2)
   0.0057438 prot_Q8TCG5 [extracellular] + pmet_HMR_2663 [cytosol] → L-carnitine [cytosol] + oleoyl-CoA [cytosol]
   Genes: CPT1C

262. (No3)
   0.0057438 prot_Q92523 [extracellular] + pmet_HMR_2663 [cytosol] → L-carnitine [cytosol] + oleoyl-CoA [cytosol]
   Genes: CPT1B

263. (reversible) (No2)
   0.0057438 prot_Q8TCG5 [extracellular] + pmet_HMR_2663_REV [cytosol] → CoA [cytosol] + L-oleoylcarnitine [cytosol]
   Genes: CPT1C

264. (reversible) (No3)
   0.0057438 prot_Q92523 [extracellular] + pmet_HMR_2663_REV [cytosol] → CoA [cytosol] + L-oleoylcarnitine [cytosol]
   Genes: CPT1B

265. (No2)
   0.0057438 prot_Q8TCG5 [extracellular] + pmet_HMR_2660 [cytosol] → cis-vaccenoyl-CoA [cytosol] + L-carnitine [cytosol]
   Genes: CPT1C

266. (No3)
   0.0057438 prot_Q92523 [extracellular] + pmet_HMR_2660 [cytosol] → cis-vaccenoyl-CoA [cytosol] + L-carnitine [cytosol]
   Genes: CPT1B

267. (reversible) (No2)
   0.0057438 prot_Q8TCG5 [extracellular] + pmet_HMR_2660_REV [cytosol] → CoA [cytosol] + octadecenoylcarnitine(7) [cytosol]
   Genes: CPT1C

268. (reversible) (No3)
   0.0057438 prot_Q92523 [extracellular] + pmet_HMR_2660_REV [cytosol] → CoA [cytosol] + octadecenoylcarnitine(7) [cytosol]
   Genes: CPT1B

269. (No2)
   0.0057438 prot_Q8TCG5 [extracellular] + pmet_HMR_2654 [cytosol] → L-carnitine [cytosol] + stearoyl-CoA [cytosol]
   Genes: CPT1C

270. (No3)
   0.0057438 prot_Q92523 [extracellular] + pmet_HMR_2654 [cytosol] → L-carnitine [cytosol] + stearoyl-CoA [cytosol]
   Genes: CPT1B

271. (reversible) (No2)
   0.0057438 prot_Q8TCG5 [extracellular] + pmet_HMR_2654_REV [cytosol] → CoA [cytosol] + stearoylcarnitine [cytosol]
   Genes: CPT1C

272. (reversible) (No3)
   0.0057438 prot_Q92523 [extracellular] + pmet_HMR_2654_REV [cytosol] → CoA [cytosol] + stearoylcarnitine [cytosol]
   Genes: CPT1B

273. (No2)
   0.0057438 prot_Q8TCG5 [extracellular] + pmet_HMR_2642 [cytosol] → heptadecanoyl-CoA [cytosol] + L-carnitine [cytosol]
   Genes: CPT1C

274. (No3)
   0.0057438 prot_Q92523 [extracellular] + pmet_HMR_2642 [cytosol] → heptadecanoyl-CoA [cytosol] + L-carnitine [cytosol]
   Genes: CPT1B

275. (reversible) (No2)
   0.0057438 prot_Q8TCG5 [extracellular] + pmet_HMR_2642_REV [cytosol] → CoA [cytosol] + heptadecanoylcarnitine [cytosol]
   Genes: CPT1C

276. (reversible) (No3)
   0.0057438 prot_Q92523 [extracellular] + pmet_HMR_2642_REV [cytosol] → CoA [cytosol] + heptadecanoylcarnitine [cytosol]
   Genes: CPT1B

277. (No2)
   0.0057438 prot_Q8TCG5 [extracellular] + pmet_HMR_2636 [cytosol] → L-carnitine [cytosol] + palmitoleoyl-CoA [cytosol]
   Genes: CPT1C

278. (No3)
   0.0057438 prot_Q92523 [extracellular] + pmet_HMR_2636 [cytosol] → L-carnitine [cytosol] + palmitoleoyl-CoA [cytosol]
   Genes: CPT1B

279. (reversible) (No2)
   0.0057438 prot_Q8TCG5 [extracellular] + pmet_HMR_2636_REV [cytosol] → CoA [cytosol] + palmitoleoyl-carnitine [cytosol]
   Genes: CPT1C

280. (reversible) (No3)
   0.0057438 prot_Q92523 [extracellular] + pmet_HMR_2636_REV [cytosol] → CoA [cytosol] + palmitoleoyl-carnitine [cytosol]
   Genes: CPT1B

281. (No2)
   0.0057438 prot_Q8TCG5 [extracellular] + pmet_HMR_2626 [cytosol] → L-carnitine [cytosol] + palmitoyl-CoA [cytosol]
   Genes: CPT1C

282. (No3)
   0.0057438 prot_Q92523 [extracellular] + pmet_HMR_2626 [cytosol] → L-carnitine [cytosol] + palmitoyl-CoA [cytosol]
   Genes: CPT1B

283. (reversible) (No2)
   0.0057438 prot_Q8TCG5 [extracellular] + pmet_HMR_2626_REV [cytosol] → CoA [cytosol] + L-palmitoylcarnitine [cytosol]
   Genes: CPT1C

284. (reversible) (No3)
   0.0057438 prot_Q92523 [extracellular] + pmet_HMR_2626_REV [cytosol] → CoA [cytosol] + L-palmitoylcarnitine [cytosol]
   Genes: CPT1B

285. (No2)
   0.0057438 prot_Q8TCG5 [extracellular] + pmet_HMR_2623 [cytosol] → L-carnitine [cytosol] + pentadecanoyl-CoA [cytosol]
   Genes: CPT1C

286. (No3)
   0.0057438 prot_Q92523 [extracellular] + pmet_HMR_2623 [cytosol] → L-carnitine [cytosol] + pentadecanoyl-CoA [cytosol]
   Genes: CPT1B

287. (reversible) (No2)
   0.0057438 prot_Q8TCG5 [extracellular] + pmet_HMR_2623_REV [cytosol] → CoA [cytosol] + pentadecanoylcarnitine [cytosol]
   Genes: CPT1C

288. (reversible) (No3)
   0.0057438 prot_Q92523 [extracellular] + pmet_HMR_2623_REV [cytosol] → CoA [cytosol] + pentadecanoylcarnitine [cytosol]
   Genes: CPT1B

289. (No2)
   0.0057438 prot_Q8TCG5 [extracellular] + pmet_HMR_2608 [cytosol] → L-carnitine [cytosol] + myristoyl-CoA [cytosol]
   Genes: CPT1C

290. (No3)
   0.0057438 prot_Q92523 [extracellular] + pmet_HMR_2608 [cytosol] → L-carnitine [cytosol] + myristoyl-CoA [cytosol]
   Genes: CPT1B

291. (reversible) (No2)
   0.0057438 prot_Q8TCG5 [extracellular] + pmet_HMR_2608_REV [cytosol] → CoA [cytosol] + tetradecanoylcarnitine [cytosol]
   Genes: CPT1C

292. (reversible) (No3)
   0.0057438 prot_Q92523 [extracellular] + pmet_HMR_2608_REV [cytosol] → CoA [cytosol] + tetradecanoylcarnitine [cytosol]
   Genes: CPT1B

293. (No2)
   0.0057438 prot_Q8TCG5 [extracellular] + pmet_HMR_2605 [cytosol] → L-carnitine [cytosol] + tridecanoyl-CoA [cytosol]
   Genes: CPT1C

294. (No3)
   0.0057438 prot_Q92523 [extracellular] + pmet_HMR_2605 [cytosol] → L-carnitine [cytosol] + tridecanoyl-CoA [cytosol]
   Genes: CPT1B

295. (reversible) (No2)
   0.0057438 prot_Q8TCG5 [extracellular] + pmet_HMR_2605_REV [cytosol] → CoA [cytosol] + tridecanoylcarnitine [cytosol]
   Genes: CPT1C

296. (reversible) (No3)
   0.0057438 prot_Q92523 [extracellular] + pmet_HMR_2605_REV [cytosol] → CoA [cytosol] + tridecanoylcarnitine [cytosol]
   Genes: CPT1B

297. (No2)
   0.0057438 prot_Q8TCG5 [extracellular] + pmet_HMR_2602 [cytosol] → lauroyl-CoA [cytosol] + L-carnitine [cytosol]
   Genes: CPT1C

298. (No3)
   0.0057438 prot_Q92523 [extracellular] + pmet_HMR_2602 [cytosol] → lauroyl-CoA [cytosol] + L-carnitine [cytosol]
   Genes: CPT1B

299. (reversible) (No2)
   0.0057438 prot_Q8TCG5 [extracellular] + pmet_HMR_2602_REV [cytosol] → CoA [cytosol] + dodecanoylcarnitine [cytosol]
   Genes: CPT1C

300. (reversible) (No3)
   0.0057438 prot_Q92523 [extracellular] + pmet_HMR_2602_REV [cytosol] → CoA [cytosol] + dodecanoylcarnitine [cytosol]
   Genes: CPT1B

301. (No2)
   0.0057438 prot_Q8TCG5 [extracellular] + pmet_HMR_2599 [cytosol] → L-carnitine [cytosol] + malonyl-CoA [cytosol]
   Genes: CPT1C

302. (No3)
   0.0057438 prot_Q92523 [extracellular] + pmet_HMR_2599 [cytosol] → L-carnitine [cytosol] + malonyl-CoA [cytosol]
   Genes: CPT1B

303. (reversible) (No2)
   0.0057438 prot_Q8TCG5 [extracellular] + pmet_HMR_2599_REV [cytosol] → CoA [cytosol] + malonyl-carnitin [cytosol]
   Genes: CPT1C

304. (reversible) (No3)
   0.0057438 prot_Q92523 [extracellular] + pmet_HMR_2599_REV [cytosol] → CoA [cytosol] + malonyl-carnitin [cytosol]
   Genes: CPT1B

305. (No2)
   0.0057438 prot_Q8TCG5 [extracellular] + pmet_HMR_2594 [cytosol] → L-carnitine [cytosol] + propanoyl-CoA [cytosol]
   Genes: CPT1C

306. (No3)
   0.0057438 prot_Q92523 [extracellular] + pmet_HMR_2594 [cytosol] → L-carnitine [cytosol] + propanoyl-CoA [cytosol]
   Genes: CPT1B

307. (reversible) (No2)
   0.0057438 prot_Q8TCG5 [extracellular] + pmet_HMR_2594_REV [cytosol] → CoA [cytosol] + O-propanoylcarnitine [cytosol]
   Genes: CPT1C

308. (reversible) (No3)
   0.0057438 prot_Q92523 [extracellular] + pmet_HMR_2594_REV [cytosol] → CoA [cytosol] + O-propanoylcarnitine [cytosol]
   Genes: CPT1B

309. (No2)
   0.0057438 prot_Q8TCG5 [extracellular] + pmet_HMR_2591 [cytosol] → acetyl-CoA [cytosol] + L-carnitine [cytosol]
   Genes: CPT1C

310. (No3)
   0.0057438 prot_Q92523 [extracellular] + pmet_HMR_2591 [cytosol] → acetyl-CoA [cytosol] + L-carnitine [cytosol]
   Genes: CPT1B

311. (reversible) (No2)
   0.0057438 prot_Q8TCG5 [extracellular] + pmet_HMR_2591_REV [cytosol] → CoA [cytosol] + O-acetylcarnitine [cytosol]
   Genes: CPT1C

312. (reversible) (No3)
   0.0057438 prot_Q92523 [extracellular] + pmet_HMR_2591_REV [cytosol] → CoA [cytosol] + O-acetylcarnitine [cytosol]
   Genes: CPT1B

313. (reversible) (No2)
   0.0057438 prot_Q8TCG5 [extracellular] + pmet_HMR_2877_REV [cytosol] → 12,15,18,21-tetracosatetraenoyl-CoA [cytosol] + L-carnitine [cytosol]
   Genes: CPT1C

314. (reversible) (No3)
   0.0057438 prot_Q92523 [extracellular] + pmet_HMR_2877_REV [cytosol] → 12,15,18,21-tetracosatetraenoyl-CoA [cytosol] + L-carnitine [cytosol]
   Genes: CPT1B

315. (No2)
   0.0057438 prot_Q8TCG5 [extracellular] + pmet_HMR_2877 [cytosol] → 12,15,18,21-tetracosatetraenoylcarnitine [cytosol] + CoA [cytosol]
   Genes: CPT1C

316. (No3)
   0.0057438 prot_Q92523 [extracellular] + pmet_HMR_2877 [cytosol] → 12,15,18,21-tetracosatetraenoylcarnitine [cytosol] + CoA [cytosol]
   Genes: CPT1B

317. (reversible) (No2)
   0.0057438 prot_Q8TCG5 [extracellular] + pmet_HMR_2774_REV [cytosol] → 10,13,16-docosatrienoyl-CoA [cytosol] + L-carnitine [cytosol]
   Genes: CPT1C

318. (reversible) (No3)
   0.0057438 prot_Q92523 [extracellular] + pmet_HMR_2774_REV [cytosol] → 10,13,16-docosatrienoyl-CoA [cytosol] + L-carnitine [cytosol]
   Genes: CPT1B

319. (No2)
   0.0057438 prot_Q8TCG5 [extracellular] + pmet_HMR_2774 [cytosol] → 10,13,16-docosatrienoylcarnitine [cytosol] + CoA [cytosol]
   Genes: CPT1C

320. (No3)
   0.0057438 prot_Q92523 [extracellular] + pmet_HMR_2774 [cytosol] → 10,13,16-docosatrienoylcarnitine [cytosol] + CoA [cytosol]
   Genes: CPT1B

321. (reversible) (No2)
   0.0057438 prot_Q8TCG5 [extracellular] + pmet_HMR_2771_REV [cytosol] → (13Z,16Z)-docosadienoyl-CoA [cytosol] + L-carnitine [cytosol]
   Genes: CPT1C

322. (reversible) (No3)
   0.0057438 prot_Q92523 [extracellular] + pmet_HMR_2771_REV [cytosol] → (13Z,16Z)-docosadienoyl-CoA [cytosol] + L-carnitine [cytosol]
   Genes: CPT1B

323. (No2)
   0.0057438 prot_Q8TCG5 [extracellular] + pmet_HMR_2771 [cytosol] → (13Z,16Z)-docosadienoylcarnitine [cytosol] + CoA [cytosol] + H+ [cytosol]
   Genes: CPT1C

324. (No3)
   0.0057438 prot_Q92523 [extracellular] + pmet_HMR_2771 [cytosol] → (13Z,16Z)-docosadienoylcarnitine [cytosol] + CoA [cytosol] + H+ [cytosol]
   Genes: CPT1B

325. (reversible) (No2)
   0.0057438 prot_Q8TCG5 [extracellular] + pmet_HMR_2768_REV [cytosol] → (11Z,14Z)-eicosadienoyl-CoA [cytosol] + L-carnitine [cytosol]
   Genes: CPT1C

326. (reversible) (No3)
   0.0057438 prot_Q92523 [extracellular] + pmet_HMR_2768_REV [cytosol] → (11Z,14Z)-eicosadienoyl-CoA [cytosol] + L-carnitine [cytosol]
   Genes: CPT1B

327. (No2)
   0.0057438 prot_Q8TCG5 [extracellular] + pmet_HMR_2768 [cytosol] → CoA [cytosol] + eicosadienoylcarnitine [cytosol]
   Genes: CPT1C

328. (No3)
   0.0057438 prot_Q92523 [extracellular] + pmet_HMR_2768 [cytosol] → CoA [cytosol] + eicosadienoylcarnitine [cytosol]
   Genes: CPT1B

329. (reversible) (No2)
   0.0057438 prot_Q8TCG5 [extracellular] + pmet_HMR_2762_REV [cytosol] → (4Z,7Z,10Z,13Z,16Z)-docosapentaenoyl-CoA [cytosol] + L-carnitine [cytosol]
   Genes: CPT1C

330. (reversible) (No3)
   0.0057438 prot_Q92523 [extracellular] + pmet_HMR_2762_REV [cytosol] → (4Z,7Z,10Z,13Z,16Z)-docosapentaenoyl-CoA [cytosol] + L-carnitine [cytosol]
   Genes: CPT1B

331. (No2)
   0.0057438 prot_Q8TCG5 [extracellular] + pmet_HMR_2762 [cytosol] → (4Z,7Z,10Z,13Z,16Z)-docosapentaenoylcarnitine [cytosol] + CoA [cytosol]
   Genes: CPT1C

332. (No3)
   0.0057438 prot_Q92523 [extracellular] + pmet_HMR_2762 [cytosol] → (4Z,7Z,10Z,13Z,16Z)-docosapentaenoylcarnitine [cytosol] + CoA [cytosol]
   Genes: CPT1B

333. (reversible) (No2)
   0.0057438 prot_Q8TCG5 [extracellular] + pmet_HMR_2759_REV [cytosol] → (7Z,10Z,13Z,16Z)-docosatetraenoyl-CoA [cytosol] + L-carnitine [cytosol]
   Genes: CPT1C

334. (reversible) (No3)
   0.0057438 prot_Q92523 [extracellular] + pmet_HMR_2759_REV [cytosol] → (7Z,10Z,13Z,16Z)-docosatetraenoyl-CoA [cytosol] + L-carnitine [cytosol]
   Genes: CPT1B

335. (No2)
   0.0057438 prot_Q8TCG5 [extracellular] + pmet_HMR_2759 [cytosol] → CoA [cytosol] + ocosatetraenoylcarnitine [cytosol]
   Genes: CPT1C

336. (No3)
   0.0057438 prot_Q92523 [extracellular] + pmet_HMR_2759 [cytosol] → CoA [cytosol] + ocosatetraenoylcarnitine [cytosol]
   Genes: CPT1B

337. (reversible) (No2)
   0.0057438 prot_Q8TCG5 [extracellular] + pmet_HMR_2739_REV [cytosol] → 10,13,16,19-docosatetraenoyl-CoA [cytosol] + L-carnitine [cytosol]
   Genes: CPT1C

338. (reversible) (No3)
   0.0057438 prot_Q92523 [extracellular] + pmet_HMR_2739_REV [cytosol] → 10,13,16,19-docosatetraenoyl-CoA [cytosol] + L-carnitine [cytosol]
   Genes: CPT1B

339. (No2)
   0.0057438 prot_Q8TCG5 [extracellular] + pmet_HMR_2739 [cytosol] → 10,13,16,19-docosatetraenoylcarnitine [cytosol] + CoA [cytosol]
   Genes: CPT1C

340. (No3)
   0.0057438 prot_Q92523 [extracellular] + pmet_HMR_2739 [cytosol] → 10,13,16,19-docosatetraenoylcarnitine [cytosol] + CoA [cytosol]
   Genes: CPT1B

341. (reversible) (No2)
   0.0057438 prot_Q8TCG5 [extracellular] + pmet_HMR_2736_REV [cytosol] → 13,16,19-docosatrienoyl-CoA [cytosol] + L-carnitine [cytosol]
   Genes: CPT1C

342. (reversible) (No3)
   0.0057438 prot_Q92523 [extracellular] + pmet_HMR_2736_REV [cytosol] → 13,16,19-docosatrienoyl-CoA [cytosol] + L-carnitine [cytosol]
   Genes: CPT1B

343. (No2)
   0.0057438 prot_Q8TCG5 [extracellular] + pmet_HMR_2736 [cytosol] → 13,16,19-docosatrienoylcarnitine [cytosol] + CoA [cytosol]
   Genes: CPT1C

344. (No3)
   0.0057438 prot_Q92523 [extracellular] + pmet_HMR_2736 [cytosol] → 13,16,19-docosatrienoylcarnitine [cytosol] + CoA [cytosol]
   Genes: CPT1B

345. (reversible) (No2)
   0.0057438 prot_Q8TCG5 [extracellular] + pmet_HMR_2733_REV [cytosol] → (11Z,14Z,17Z)-eicosatrienoyl-CoA [cytosol] + L-carnitine [cytosol]
   Genes: CPT1C

346. (reversible) (No3)
   0.0057438 prot_Q92523 [extracellular] + pmet_HMR_2733_REV [cytosol] → (11Z,14Z,17Z)-eicosatrienoyl-CoA [cytosol] + L-carnitine [cytosol]
   Genes: CPT1B

347. (No2)
   0.0057438 prot_Q8TCG5 [extracellular] + pmet_HMR_2733 [cytosol] → (11Z,14Z,17Z)-eicosatrienoylcarnitine [cytosol] + CoA [cytosol]
   Genes: CPT1C

348. (No3)
   0.0057438 prot_Q92523 [extracellular] + pmet_HMR_2733 [cytosol] → (11Z,14Z,17Z)-eicosatrienoylcarnitine [cytosol] + CoA [cytosol]
   Genes: CPT1B

349. (reversible) (No2)
   0.0057438 prot_Q8TCG5 [extracellular] + pmet_HMR_2730_REV [cytosol] → (4Z,7Z,10Z,13Z,16Z,19Z)-docosahexaenoyl-CoA [cytosol] + L-carnitine [cytosol]
   Genes: CPT1C

350. (reversible) (No3)
   0.0057438 prot_Q92523 [extracellular] + pmet_HMR_2730_REV [cytosol] → (4Z,7Z,10Z,13Z,16Z,19Z)-docosahexaenoyl-CoA [cytosol] + L-carnitine [cytosol]
   Genes: CPT1B

351. (No2)
   0.0057438 prot_Q8TCG5 [extracellular] + pmet_HMR_2730 [cytosol] → CoA [cytosol] + docosahexaenoylcarnitine [cytosol]
   Genes: CPT1C

352. (No3)
   0.0057438 prot_Q92523 [extracellular] + pmet_HMR_2730 [cytosol] → CoA [cytosol] + docosahexaenoylcarnitine [cytosol]
   Genes: CPT1B

353. (reversible) (No2)
   0.0057438 prot_Q8TCG5 [extracellular] + pmet_HMR_2726_REV [cytosol] → (7Z,10Z,13Z,16Z,19Z)-docosapentaenoyl-CoA [cytosol] + L-carnitine [cytosol]
   Genes: CPT1C

354. (reversible) (No3)
   0.0057438 prot_Q92523 [extracellular] + pmet_HMR_2726_REV [cytosol] → (7Z,10Z,13Z,16Z,19Z)-docosapentaenoyl-CoA [cytosol] + L-carnitine [cytosol]
   Genes: CPT1B

355. (No2)
   0.0057438 prot_Q8TCG5 [extracellular] + pmet_HMR_2726 [cytosol] → (7Z,10Z,13Z,16Z,19Z)-docosapentaenoylcarnitine [cytosol] + CoA [cytosol]
   Genes: CPT1C

356. (No3)
   0.0057438 prot_Q92523 [extracellular] + pmet_HMR_2726 [cytosol] → (7Z,10Z,13Z,16Z,19Z)-docosapentaenoylcarnitine [cytosol] + CoA [cytosol]
   Genes: CPT1B

357. (reversible) (No2)
   0.0057438 prot_Q8TCG5 [extracellular] + pmet_HMR_2720_REV [cytosol] → (5Z,8Z,11Z,14Z,17Z)-eicosapentaenoyl-CoA [cytosol] + L-carnitine [cytosol]
   Genes: CPT1C

358. (reversible) (No3)
   0.0057438 prot_Q92523 [extracellular] + pmet_HMR_2720_REV [cytosol] → (5Z,8Z,11Z,14Z,17Z)-eicosapentaenoyl-CoA [cytosol] + L-carnitine [cytosol]
   Genes: CPT1B

359. (No2)
   0.0057438 prot_Q8TCG5 [extracellular] + pmet_HMR_2720 [cytosol] → (5Z,8Z,11Z,14Z,17Z)-eicosapentaenoylcarnitine [cytosol] + CoA [cytosol]
   Genes: CPT1C

360. (No3)
   0.0057438 prot_Q92523 [extracellular] + pmet_HMR_2720 [cytosol] → (5Z,8Z,11Z,14Z,17Z)-eicosapentaenoylcarnitine [cytosol] + CoA [cytosol]
   Genes: CPT1B

361. (reversible) (No2)
   0.0057438 prot_Q8TCG5 [extracellular] + pmet_HMR_2717_REV [cytosol] → (8Z,11Z,14Z,17Z)-eicosatetraenoyl-CoA [cytosol] + L-carnitine [cytosol]
   Genes: CPT1C

362. (reversible) (No3)
   0.0057438 prot_Q92523 [extracellular] + pmet_HMR_2717_REV [cytosol] → (8Z,11Z,14Z,17Z)-eicosatetraenoyl-CoA [cytosol] + L-carnitine [cytosol]
   Genes: CPT1B

363. (No2)
   0.0057438 prot_Q8TCG5 [extracellular] + pmet_HMR_2717 [cytosol] → (8Z,11Z,14Z,17Z)-eicosatetraenoylcarnitine [cytosol] + CoA [cytosol]
   Genes: CPT1C

364. (No3)
   0.0057438 prot_Q92523 [extracellular] + pmet_HMR_2717 [cytosol] → (8Z,11Z,14Z,17Z)-eicosatetraenoylcarnitine [cytosol] + CoA [cytosol]
   Genes: CPT1B

365. (reversible) (No2)
   0.0057438 prot_Q8TCG5 [extracellular] + pmet_HMR_2714_REV [cytosol] → (6Z,9Z,12Z,15Z)-octadecatetraenoyl-CoA [cytosol] + L-carnitine [cytosol]
   Genes: CPT1C

366. (reversible) (No3)
   0.0057438 prot_Q92523 [extracellular] + pmet_HMR_2714_REV [cytosol] → (6Z,9Z,12Z,15Z)-octadecatetraenoyl-CoA [cytosol] + L-carnitine [cytosol]
   Genes: CPT1B

367. (No2)
   0.0057438 prot_Q8TCG5 [extracellular] + pmet_HMR_2714 [cytosol] → (6Z,9Z,12Z,15Z)-octadecatetraenoylcarnitine [cytosol] + CoA [cytosol]
   Genes: CPT1C

368. (No3)
   0.0057438 prot_Q92523 [extracellular] + pmet_HMR_2714 [cytosol] → (6Z,9Z,12Z,15Z)-octadecatetraenoylcarnitine [cytosol] + CoA [cytosol]
   Genes: CPT1B

369. (reversible) (No2)
   0.0057438 prot_Q8TCG5 [extracellular] + pmet_HMR_2708_REV [cytosol] → (11Z)-docosenoyl-CoA [cytosol] + L-carnitine [cytosol]
   Genes: CPT1C

370. (reversible) (No3)
   0.0057438 prot_Q92523 [extracellular] + pmet_HMR_2708_REV [cytosol] → (11Z)-docosenoyl-CoA [cytosol] + L-carnitine [cytosol]
   Genes: CPT1B

371. (No2)
   0.0057438 prot_Q8TCG5 [extracellular] + pmet_HMR_2708 [cytosol] → CoA [cytosol] + docosenoylcarnitine(11) [cytosol]
   Genes: CPT1C

372. (No3)
   0.0057438 prot_Q92523 [extracellular] + pmet_HMR_2708 [cytosol] → CoA [cytosol] + docosenoylcarnitine(11) [cytosol]
   Genes: CPT1B

373. (reversible) (No2)
   0.0057438 prot_Q8TCG5 [extracellular] + pmet_HMR_2705_REV [cytosol] → (13Z)-docosenoyl-CoA [cytosol] + L-carnitine [cytosol]
   Genes: CPT1C

374. (reversible) (No3)
   0.0057438 prot_Q92523 [extracellular] + pmet_HMR_2705_REV [cytosol] → (13Z)-docosenoyl-CoA [cytosol] + L-carnitine [cytosol]
   Genes: CPT1B

375. (No2)
   0.0057438 prot_Q8TCG5 [extracellular] + pmet_HMR_2705 [cytosol] → CoA [cytosol] + docosenoylcarnitine [cytosol]
   Genes: CPT1C

376. (No3)
   0.0057438 prot_Q92523 [extracellular] + pmet_HMR_2705 [cytosol] → CoA [cytosol] + docosenoylcarnitine [cytosol]
   Genes: CPT1B

377. (reversible) (No2)
   0.0057438 prot_Q8TCG5 [extracellular] + pmet_HMR_2693_REV [cytosol] → (5Z,8Z,11Z)-eicosatrienoyl-CoA [cytosol] + L-carnitine [cytosol]
   Genes: CPT1C

378. (reversible) (No3)
   0.0057438 prot_Q92523 [extracellular] + pmet_HMR_2693_REV [cytosol] → (5Z,8Z,11Z)-eicosatrienoyl-CoA [cytosol] + L-carnitine [cytosol]
   Genes: CPT1B

379. (No2)
   0.0057438 prot_Q8TCG5 [extracellular] + pmet_HMR_2693 [cytosol] → (5Z,8Z,11Z)-eicosatrienoylcarnitine [cytosol] + CoA [cytosol]
   Genes: CPT1C

380. (No3)
   0.0057438 prot_Q92523 [extracellular] + pmet_HMR_2693 [cytosol] → (5Z,8Z,11Z)-eicosatrienoylcarnitine [cytosol] + CoA [cytosol]
   Genes: CPT1B

381. (reversible) (No2)
   0.0057438 prot_Q8TCG5 [extracellular] + pmet_HMR_2690_REV [cytosol] → (8Z,11Z)-eicosadienoyl-CoA [cytosol] + L-carnitine [cytosol]
   Genes: CPT1C

382. (reversible) (No3)
   0.0057438 prot_Q92523 [extracellular] + pmet_HMR_2690_REV [cytosol] → (8Z,11Z)-eicosadienoyl-CoA [cytosol] + L-carnitine [cytosol]
   Genes: CPT1B

383. (No2)
   0.0057438 prot_Q8TCG5 [extracellular] + pmet_HMR_2690 [cytosol] → (8Z,11Z)-eicosadienoylcarnitine [cytosol] + CoA [cytosol]
   Genes: CPT1C

384. (No3)
   0.0057438 prot_Q92523 [extracellular] + pmet_HMR_2690 [cytosol] → (8Z,11Z)-eicosadienoylcarnitine [cytosol] + CoA [cytosol]
   Genes: CPT1B

385. (reversible) (No2)
   0.0057438 prot_Q8TCG5 [extracellular] + pmet_HMR_2687_REV [cytosol] → 9-eicosenoyl-CoA [cytosol] + L-carnitine [cytosol]
   Genes: CPT1C

386. (reversible) (No3)
   0.0057438 prot_Q92523 [extracellular] + pmet_HMR_2687_REV [cytosol] → 9-eicosenoyl-CoA [cytosol] + L-carnitine [cytosol]
   Genes: CPT1B

387. (No2)
   0.0057438 prot_Q8TCG5 [extracellular] + pmet_HMR_2687 [cytosol] → CoA [cytosol] + eicosenoylcarnitine(11) [cytosol]
   Genes: CPT1C

388. (No3)
   0.0057438 prot_Q92523 [extracellular] + pmet_HMR_2687 [cytosol] → CoA [cytosol] + eicosenoylcarnitine(11) [cytosol]
   Genes: CPT1B

389. (reversible) (No2)
   0.0057438 prot_Q8TCG5 [extracellular] + pmet_HMR_2684_REV [cytosol] → (11Z)-eicosenoyl-CoA [cytosol] + L-carnitine [cytosol]
   Genes: CPT1C

390. (reversible) (No3)
   0.0057438 prot_Q92523 [extracellular] + pmet_HMR_2684_REV [cytosol] → (11Z)-eicosenoyl-CoA [cytosol] + L-carnitine [cytosol]
   Genes: CPT1B

391. (No2)
   0.0057438 prot_Q8TCG5 [extracellular] + pmet_HMR_2684 [cytosol] → CoA [cytosol] + eicosenoylcarnitine(9) [cytosol]
   Genes: CPT1C

392. (No3)
   0.0057438 prot_Q92523 [extracellular] + pmet_HMR_2684 [cytosol] → CoA [cytosol] + eicosenoylcarnitine(9) [cytosol]
   Genes: CPT1B

393. (reversible) (No2)
   0.0057438 prot_Q8TCG5 [extracellular] + pmet_HMR_2681_REV [cytosol] → (13Z)-eicosenoyl-CoA [cytosol] + L-carnitine [cytosol]
   Genes: CPT1C

394. (reversible) (No3)
   0.0057438 prot_Q92523 [extracellular] + pmet_HMR_2681_REV [cytosol] → (13Z)-eicosenoyl-CoA [cytosol] + L-carnitine [cytosol]
   Genes: CPT1B

395. (No2)
   0.0057438 prot_Q8TCG5 [extracellular] + pmet_HMR_2681 [cytosol] → CoA [cytosol] + eicosenoylcarnitine(7) [cytosol]
   Genes: CPT1C

396. (No3)
   0.0057438 prot_Q92523 [extracellular] + pmet_HMR_2681 [cytosol] → CoA [cytosol] + eicosenoylcarnitine(7) [cytosol]
   Genes: CPT1B

397. (reversible) (No2)
   0.0057438 prot_Q8TCG5 [extracellular] + pmet_HMR_2672_REV [cytosol] → (6Z,9Z)-octadecadienoyl-CoA [cytosol] + L-carnitine [cytosol]
   Genes: CPT1C

398. (reversible) (No3)
   0.0057438 prot_Q92523 [extracellular] + pmet_HMR_2672_REV [cytosol] → (6Z,9Z)-octadecadienoyl-CoA [cytosol] + L-carnitine [cytosol]
   Genes: CPT1B

399. (No2)
   0.0057438 prot_Q8TCG5 [extracellular] + pmet_HMR_2672 [cytosol] → (6Z,9Z)-octadecadienoylcarnitine [cytosol] + CoA [cytosol]
   Genes: CPT1C

400. (No3)
   0.0057438 prot_Q92523 [extracellular] + pmet_HMR_2672 [cytosol] → (6Z,9Z)-octadecadienoylcarnitine [cytosol] + CoA [cytosol]
   Genes: CPT1B

401. (reversible) (No2)
   0.0057438 prot_Q8TCG5 [extracellular] + pmet_HMR_2669_REV [cytosol] → (7Z)-octadecenoyl-CoA [cytosol] + L-carnitine [cytosol]
   Genes: CPT1C

402. (reversible) (No3)
   0.0057438 prot_Q92523 [extracellular] + pmet_HMR_2669_REV [cytosol] → (7Z)-octadecenoyl-CoA [cytosol] + L-carnitine [cytosol]
   Genes: CPT1B

403. (No2)
   0.0057438 prot_Q8TCG5 [extracellular] + pmet_HMR_2669 [cytosol] → CoA [cytosol] + octadecenoylcarnitine(11) [cytosol]
   Genes: CPT1C

404. (No3)
   0.0057438 prot_Q92523 [extracellular] + pmet_HMR_2669 [cytosol] → CoA [cytosol] + octadecenoylcarnitine(11) [cytosol]
   Genes: CPT1B

405. (reversible) (No2)
   0.0057438 prot_Q8TCG5 [extracellular] + pmet_HMR_2666_REV [cytosol] → (9E)-octadecenoyl-CoA [cytosol] + L-carnitine [cytosol]
   Genes: CPT1C

406. (reversible) (No3)
   0.0057438 prot_Q92523 [extracellular] + pmet_HMR_2666_REV [cytosol] → (9E)-octadecenoyl-CoA [cytosol] + L-carnitine [cytosol]
   Genes: CPT1B

407. (No2)
   0.0057438 prot_Q8TCG5 [extracellular] + pmet_HMR_2666 [cytosol] → (9E)-octadecenoylcarnitine [cytosol] + CoA [cytosol]
   Genes: CPT1C

408. (No3)
   0.0057438 prot_Q92523 [extracellular] + pmet_HMR_2666 [cytosol] → (9E)-octadecenoylcarnitine [cytosol] + CoA [cytosol]
   Genes: CPT1B

409. (reversible) (No2)
   0.0057438 prot_Q8TCG5 [extracellular] + pmet_HMR_2657_REV [cytosol] → (13Z)-octadecenoyl-CoA [cytosol] + L-carnitine [cytosol]
   Genes: CPT1C

410. (reversible) (No3)
   0.0057438 prot_Q92523 [extracellular] + pmet_HMR_2657_REV [cytosol] → (13Z)-octadecenoyl-CoA [cytosol] + L-carnitine [cytosol]
   Genes: CPT1B

411. (No2)
   0.0057438 prot_Q8TCG5 [extracellular] + pmet_HMR_2657 [cytosol] → CoA [cytosol] + octadecenoylcarnitine(5) [cytosol]
   Genes: CPT1C

412. (No3)
   0.0057438 prot_Q92523 [extracellular] + pmet_HMR_2657 [cytosol] → CoA [cytosol] + octadecenoylcarnitine(5) [cytosol]
   Genes: CPT1B

413. (reversible) (No2)
   0.0057438 prot_Q8TCG5 [extracellular] + pmet_HMR_2651_REV [cytosol] → 9-heptadecenoyl-CoA [cytosol] + L-carnitine [cytosol]
   Genes: CPT1C

414. (reversible) (No3)
   0.0057438 prot_Q92523 [extracellular] + pmet_HMR_2651_REV [cytosol] → 9-heptadecenoyl-CoA [cytosol] + L-carnitine [cytosol]
   Genes: CPT1B

415. (No2)
   0.0057438 prot_Q8TCG5 [extracellular] + pmet_HMR_2651 [cytosol] → CoA [cytosol] + heptadecenoylcarnitine(8) [cytosol]
   Genes: CPT1C

416. (No3)
   0.0057438 prot_Q92523 [extracellular] + pmet_HMR_2651 [cytosol] → CoA [cytosol] + heptadecenoylcarnitine(8) [cytosol]
   Genes: CPT1B

417. (reversible) (No2)
   0.0057438 prot_Q8TCG5 [extracellular] + pmet_HMR_2648_REV [cytosol] → (10Z)-heptadecenoyl-CoA [cytosol] + L-carnitine [cytosol]
   Genes: CPT1C

418. (reversible) (No3)
   0.0057438 prot_Q92523 [extracellular] + pmet_HMR_2648_REV [cytosol] → (10Z)-heptadecenoyl-CoA [cytosol] + L-carnitine [cytosol]
   Genes: CPT1B

419. (No2)
   0.0057438 prot_Q8TCG5 [extracellular] + pmet_HMR_2648 [cytosol] → CoA [cytosol] + heptadecenoylcarnitine(7) [cytosol]
   Genes: CPT1C

420. (No3)
   0.0057438 prot_Q92523 [extracellular] + pmet_HMR_2648 [cytosol] → CoA [cytosol] + heptadecenoylcarnitine(7) [cytosol]
   Genes: CPT1B

421. (reversible) (No2)
   0.0057438 prot_Q8TCG5 [extracellular] + pmet_HMR_2633_REV [cytosol] → 7-hexadecenoyl-CoA [cytosol] + L-carnitine [cytosol]
   Genes: CPT1C

422. (reversible) (No3)
   0.0057438 prot_Q92523 [extracellular] + pmet_HMR_2633_REV [cytosol] → 7-hexadecenoyl-CoA [cytosol] + L-carnitine [cytosol]
   Genes: CPT1B

423. (No2)
   0.0057438 prot_Q8TCG5 [extracellular] + pmet_HMR_2633 [cytosol] → CoA [cytosol] + hexadecenoylcarnitine(9) [cytosol]
   Genes: CPT1C

424. (No3)
   0.0057438 prot_Q92523 [extracellular] + pmet_HMR_2633 [cytosol] → CoA [cytosol] + hexadecenoylcarnitine(9) [cytosol]
   Genes: CPT1B

425. (reversible) (No2)
   0.0057438 prot_Q8TCG5 [extracellular] + pmet_HMR_2620_REV [cytosol] → 5-tetradecenoyl-CoA [cytosol] + L-carnitine [cytosol]
   Genes: CPT1C

426. (reversible) (No3)
   0.0057438 prot_Q92523 [extracellular] + pmet_HMR_2620_REV [cytosol] → 5-tetradecenoyl-CoA [cytosol] + L-carnitine [cytosol]
   Genes: CPT1B

427. (No2)
   0.0057438 prot_Q8TCG5 [extracellular] + pmet_HMR_2620 [cytosol] → CoA [cytosol] + tetradecenoylcarnitine(9) [cytosol]
   Genes: CPT1C

428. (No3)
   0.0057438 prot_Q92523 [extracellular] + pmet_HMR_2620 [cytosol] → CoA [cytosol] + tetradecenoylcarnitine(9) [cytosol]
   Genes: CPT1B

429. (reversible) (No2)
   0.0057438 prot_Q8TCG5 [extracellular] + pmet_HMR_2614_REV [cytosol] → (7Z)-tetradecenoyl-CoA [cytosol] + L-carnitine [cytosol]
   Genes: CPT1C

430. (reversible) (No3)
   0.0057438 prot_Q92523 [extracellular] + pmet_HMR_2614_REV [cytosol] → (7Z)-tetradecenoyl-CoA [cytosol] + L-carnitine [cytosol]
   Genes: CPT1B

431. (No2)
   0.0057438 prot_Q8TCG5 [extracellular] + pmet_HMR_2614 [cytosol] → CoA [cytosol] + tetradecenoylcarnitine(7) [cytosol]
   Genes: CPT1C

432. (No3)
   0.0057438 prot_Q92523 [extracellular] + pmet_HMR_2614 [cytosol] → CoA [cytosol] + tetradecenoylcarnitine(7) [cytosol]
   Genes: CPT1B

433. (reversible) (No2)
   0.0057438 prot_Q8TCG5 [extracellular] + pmet_HMR_2611_REV [cytosol] → (9E)-tetradecenoyl-CoA [cytosol] + L-carnitine [cytosol]
   Genes: CPT1C

434. (reversible) (No3)
   0.0057438 prot_Q92523 [extracellular] + pmet_HMR_2611_REV [cytosol] → (9E)-tetradecenoyl-CoA [cytosol] + L-carnitine [cytosol]
   Genes: CPT1B

435. (No2)
   0.0057438 prot_Q8TCG5 [extracellular] + pmet_HMR_2611 [cytosol] → CoA [cytosol] + tetradecenoylcarnitine(5) [cytosol]
   Genes: CPT1C

436. (No3)
   0.0057438 prot_Q92523 [extracellular] + pmet_HMR_2611 [cytosol] → CoA [cytosol] + tetradecenoylcarnitine(5) [cytosol]
   Genes: CPT1B

437. (reversible) (No2)
   0.0057438 prot_Q8TCG5 [extracellular] + pmet_HMR_0159_REV [cytosol] → butyryl-CoA [cytosol] + L-carnitine [cytosol]
   Genes: CPT1C

438. (reversible) (No3)
   0.0057438 prot_Q92523 [extracellular] + pmet_HMR_0159_REV [cytosol] → butyryl-CoA [cytosol] + L-carnitine [cytosol]
   Genes: CPT1B

439. (No2)
   pmet_HMR_0159 [cytosol] + 0.0057438 prot_Q8TCG5 [extracellular] → CoA [cytosol] + O-butanoylcarnitine [cytosol]
   Genes: CPT1C

440. (No3)
   pmet_HMR_0159 [cytosol] + 0.0057438 prot_Q92523 [extracellular] → CoA [cytosol] + O-butanoylcarnitine [cytosol]
   Genes: CPT1B